One subsystem of 2420308.3 (emmamglass/Bacterial_Pathogens_GENRE_Database), a genome-scale metabolic model of Streptococcus sp. FDAARGOS_520: 3 reactions and 3 genes.
The model file names no subsystems; reactions are grouped by the subsystem or pathway that their identifiers have in BiGG, VMH, KEGG or MetaCyc, so a group may be only a fragment of its pathway.
Identifiers like lfs:HFV01_11640 are KEGG genes, often of other species, which seem to stand in for this genome's matching genes.

- Sphinganine + NADP ⇌ 3-Dehydrosphinganine + NADPH + H+ in the cytosol. Sphinganine Nadp 3 Oxidoreductase (EC 1.1.1.102), encoded by lfs:HFV01_11640.
- Sulfatide + H2O ⇌ Cerebroside + Sulfate + H+ in the cytosol. Sulfatide sulfohydrolase (EC 3.1.6.1, 3.1.6.8), encoded by vir:X953_15095.
- Cerebroside + 5-acetamido-3,5-dideoxy-D-glycero-beta-D-galacto-non-2-ulopyranosonate ⇌ GM4 + H2O in the cytosol. Acylneuraminyl hydrolase (EC 3.2.1.18), encoded by sag:SAG1932.

Genes: lfs:HFV01_11640, vir:X953_15095, sag:SAG1932

Subsystem: Sphingolipid metabolism